Pathway: Pantothenate and CoA biosynthesis - Flavobacterium sp. WV_118_3
KEGG pathway flr00770
Organism: Flavobacterium sp. WV_118_3 (Prokaryotes > Bacteria > Bacteroidota > Flavobacterium)
The steps and any description are KEGG's general ones. This genome's genes are matched to them by orthology.
Only part of this genome's gene assignments is listed here.
Class: Metabolism > Metabolism of cofactors and vitamins

Pantothenate biosynthesis, valine/L-aspartate => pantothenate (module M00119, complete in this genome):
(1) L-Valine <=> 3-Methyl-2-oxobutanoic acid. L-Valine + 2-Oxoglutarate <=> 3-Methyl-2-oxobutanoic acid + L-Glutamate (R01214, EC 2.6.1.42). Catalysed by branched-chain amino acid aminotransferase: ABFU83_07915, ABFU83_11225.
(2) 3-Methyl-2-oxobutanoic acid => 2-Dehydropantoate. 5,10-Methylenetetrahydrofolate + 3-Methyl-2-oxobutanoic acid + H2O <=> Tetrahydrofolate + 2-Dehydropantoate (R01226, EC 2.1.2.11). Catalysed by 3-methyl-2-oxobutanoate hydroxymethyltransferase: panB (ABFU83_07645).
(3) 2-Dehydropantoate <=> (R)-Pantoate. Reaction R02472.
(4) New starting compound: L-Aspartate => beta-Alanine. L-Aspartate <=> beta-Alanine + CO2 (R00489, EC 4.1.1.11). Catalysed by aspartate 1-decarboxylase: panD (ABFU83_16055).
(5) (R)-Pantoate + beta-Alanine => Pantothenate. ATP + (R)-Pantoate + beta-Alanine <=> AMP + Diphosphate + Pantothenate (R02473, EC 6.3.2.1). Catalysed by pantoate--beta-alanine ligase: panC (ABFU83_16060).

Further reactions:
* Pantetheine 4'-phosphate <=> Dephospho-CoA. ATP + Pantetheine 4'-phosphate <=> Diphosphate + Dephospho-CoA (R03035, EC 2.7.7.3). Catalysed by pantetheine-phosphate adenylyltransferase: coaD (ABFU83_04240).
* Dephospho-CoA => CoA. ATP + Dephospho-CoA <=> ADP + CoA (R00130, EC 2.7.1.24). Catalysed by dephospho-CoA kinase: coaE (ABFU83_10190).
* Acyl-carrier protein => Pantetheine 4'-phosphate + Apo-[acyl-carrier protein]. Acyl-carrier protein + H2O <=> Pantetheine 4'-phosphate + Apo-[acyl-carrier protein] (R01623, EC 3.1.4.14). Catalysed by acyl carrier protein phosphodiesterase: ABFU83_04805.
* Pyruvate => (S)-2-Acetolactate. (S)-2-Acetolactate + CO2 <=> 2 Pyruvate (R00226, EC 2.2.1.6). Catalysed by acetolactate synthase I/II/III large subunit: ilvB (ABFU83_07905); acetolactate synthase I/III small subunit: ilvN (ABFU83_07900).
* (S)-2-Acetolactate => (R)-2,3-Dihydroxy-3-methylbutanoate. (R)-2,3-Dihydroxy-3-methylbutanoate + NADP+ <=> (S)-2-Acetolactate + NADPH + H+ (R04439, EC 1.1.1.86). Catalysed by ketol-acid reductoisomerase: ilvC (ABFU83_07895).
* (R)-2,3-Dihydroxy-3-methylbutanoate => 3-Methyl-2-oxobutanoic acid. (R)-2,3-Dihydroxy-3-methylbutanoate <=> 3-Methyl-2-oxobutanoic acid + H2O (R04441, EC 4.2.1.9). Catalysed by dihydroxy-acid dehydratase: ilvD (ABFU83_07910).

Modules complete in this genome:
* Valine/isoleucine biosynthesis, pyruvate => valine / 2-oxobutanoate => isoleucine (M00019)
* Pantothenate biosynthesis, valine/L-aspartate => pantothenate (M00119)
* Coenzyme A biosynthesis, pantothenate => CoA (M00120)
